Cardiolipin Biosynthesis CL(i-12:0/a-15:0/i-21:0/i-22:0)[rac] (SMP0363377)

Organism: Homo sapiens
Category: Metabolite Pathway / Metabolic

Reactions among these elements:
1. Dihydroxyacetone phosphate + NADH => Glycerol 3-phosphate + NAD; catalysed by Glycerol-3-phosphate dehydrogenase [NAD(+)], cytoplasmic (GPD1)
2. Isododecanoyl-CoA + Glycerol 3-phosphate => Coenzyme A + LysoPA(i-12:0/0:0); catalysed by Glycerol-3-phosphate acyltransferase (GPAM)
3. LysoPA(i-12:0/0:0) + Anteisopentadecanoyl-CoA => PA(i-12:0/a-15:0) + Coenzyme A; catalysed by 1-Acyl-sn-glycerol-3-phosphate acyltransferase epsilon (AGPAT5)
4. Cytidine triphosphate + PA(i-12:0/a-15:0) => Pyrophosphate + CDP-DG(i-12:0/a-15:0); catalysed by Phosphatidate cytidylyltransferase 2 (CDS2)
5. CDP-DG(i-12:0/a-15:0) + Glycerol 3-phosphate => PGP(i-12:0/a-15:0) + Cytidine monophosphate; catalysed by CDP-diacylglycerol--glycerol-3-phosphate 3-phosphatidyltransferase, mitochondrial (PGS1)

Proteins:
Glycerol-3-phosphate dehydrogenase [NAD(+)], cytoplasmic (GPD1, P21695); 1-Acyl-sn-glycerol-3-phosphate acyltransferase epsilon (AGPAT5, Q9NUQ2); Phosphatidate cytidylyltransferase 2 (CDS2, O95674); CDP-diacylglycerol--glycerol-3-phosphate 3-phosphatidyltransferase, mitochondrial (PGS1, Q32NB8); Phosphatidylglycerophosphatase and protein-tyrosine phosphatase 1 (PTPMT1, Q8WUK0); Cardiolipin synthase (CRLS1, Q9UJA2); Glycerol-3-phosphate acyltransferase

Genes in the diagram:
GPAM

Metabolites:
Anteisopentadecanoyl-CoA; CDP-DG(i-12:0/a-15:0); CDP-DG(i-21:0/i-22:0); Coenzyme A; Cytidine monophosphate; Cytidine triphosphate; Dihydroxyacetone phosphate; Glycerol 3-phosphate; Hydrogen Ion; Isododecanoyl-CoA; LysoPA(i-12:0/0:0); NAD; NADH; PA(i-12:0/a-15:0); PG(16:0/16:0); PGP(i-12:0/a-15:0); Phosphate; Pyrophosphate; Water

Summary:
Cardiolipin (CL) is an important component of the inner mitochondrial membrane where it constitutes about 20% of the total lipid composition. It is essential for the optimal function of numerous enzymes that are involved in mitochondrial energy metabolism (Wikipedia). Cardiolipin biosynthesis occurs mainly in the mitochondria, but there also exists an alternative synthesis route for CDP-diacylglycerol that takes place in the endoplasmic reticulum. This second route may supplement this pathway. All membrane-localized enzymes are coloured dark green in the image. First, dihydroxyacetone phosphate (or glycerone phosphate) from glycolysis is used by the cytosolic enzyme glycerol-3-phosphate dehydrogenase [NAD(+)] to synthesize sn-glycerol 3-phosphate. Second, the mitochondrial outer membrane enzyme glycerol-3-phosphate acyltransferase esterifies an acyl-group to the sn-1 position of sn-glycerol 3-phosphate to form 1-acyl-sn-glycerol 3-phosphate (lysophosphatidic acid or LPA). Third, the enzyme 1-acyl-sn-glycerol-3-phosphate acyltransferase converts LPA into phosphatidic acid (PA or 1,2-diacyl-sn-glycerol 3-phosphate) by esterifying an acyl-group to the sn-2 position of the glycerol backbone. PA is then transferred to the inner mitochondrial membrane to continue cardiolipin synthesis. Fourth, magnesium-dependent phosphatidate cytidylyltransferase catalyzes the conversion of PA into CDP-diacylglycerol. Fifth, CDP-diacylglycerol--glycerol-3-phosphate 3-phosphatidyltransferase synthesizes phosphatidylglycerophosphate (PGP). Sixth, phosphatidylglycerophosphatase and protein-tyrosine phosphatase dephosphorylates PGP to form phosphatidylglycerol (PG). Last, cardiolipin synthase catalyzes the synthesis of cardiolipin by transferring a phosphatidyl group from a second CDP-diacylglycerol to PG. It requires a divalent metal cation cofactor.

References:
PMID 16678169, PMID 21173190, PMID 22409430, PMID 18238778, PMID 16460752, PMID 24549054, PMID 7772607, PMID 14702039, PMID 17974005